De Novo Triacylglycerol Biosynthesis TG(20:0/16:1(9Z)/22:4(7Z,10Z,13Z,16Z)) (SMP0152721)

Organism: Bos taurus
Category: Metabolite Pathway / Metabolic
Propagated by homology from SMP0019059

Summary:
A triglyceride (TG, triacylglycerol, TAG, or triacylglyceride) is an ester derived from glycerol and three fatty acids. Triglycerides are the main constituents of body fat in humans and other animals, as well as vegetable fat. They are also present in the blood to enable the bidirectional transference of adipose fat and blood glucose from the liver, and are a major component of human skin oils. (Wikipedia) De novo biosynthesis of triglycerides is also known as the phosphatidic acid pathway, and it is mainly associated with the liver and adipose tissue. All membrane-localized enzymes are coloured dark green in the image. First, dihydroxyacetone phosphate (or glycerone phosphate) from glycolysis is used by the cytosolic enzyme glycerol-3-phosphate dehydrogenase [NAD(+)] to synthesize sn-glycerol 3-phosphate. Second, the mitochondrial outer membrane enzyme glycerol-3-phosphate acyltransferase esterifies an acyl-group to the sn-1 position of sn-glycerol 3-phosphate to form 1-acyl-sn-glycerol 3-phosphate (lysophosphatidic acid or LPA). The next three steps are localized to the endoplasmic reticulum membrane. The enzyme 1-acyl-sn-glycerol-3-phosphate acyltransferase converts LPA into phosphatidic acid (1,2-diacyl-sn-glycerol 3-phosphate) by esterifying an acyl-group to the sn-2 position of the glycerol backbone. Next, magnesium-dependent phosphatidate phosphatase catalyzes the conversion of phosphatidic acid into diacylglycerol. Last, the enzyme diacylglycerol O-acyltransferase synthesizes triacylglycerol from diacylglycerol and a fatty acyl-CoA.

Proteins:
Glycerol-3-phosphate dehydrogenase [NAD(+)], cytoplasmic (GPD1, Q5EA88)

Metabolites:
Adrenoyl-CoA; Coenzyme A; DG(20:0/16:1(9Z)/0:0); Dihydroxyacetone phosphate; Eicosanoyl-CoA; Glycerol 3-phosphate; Hydrogen Ion; LysoPA(20:0/0:0); NAD; NADH; PA(20:0/16:1(9Z)); Palmitoleyl-CoA; Phosphate; TG(20:0/16:1(9Z)/22:4(7Z,10Z,13Z,16Z)); Water

Reactions among these elements:
1. Dihydroxyacetone phosphate + NADH => Glycerol 3-phosphate + NAD; enzyme: Glycerol-3-phosphate dehydrogenase [NAD(+)], cytoplasmic (GPD1)
2. Eicosanoyl-CoA + Glycerol 3-phosphate => Coenzyme A + LysoPA(20:0/0:0); enzyme: Glycerol-3-phosphate acyltransferase (GNPAT)
3. LysoPA(20:0/0:0) + Palmitoleyl-CoA => Coenzyme A + PA(20:0/16:1(9Z)); enzyme: 1-Acyl-sn-glycerol-3-phosphate acyltransferase
4. PA(20:0/16:1(9Z)) + Water => DG(20:0/16:1(9Z)/0:0) + Phosphate; enzyme: Phosphatidate phosphatase
5. DG(20:0/16:1(9Z)/0:0) + Adrenoyl-CoA => TG(20:0/16:1(9Z)/22:4(7Z,10Z,13Z,16Z)) + Coenzyme A; enzyme: Diacylglycerol O-acyltransferase

References:
PMID 16305752, PMID 16276094, PMID 11860120, PMID 19393038, PMID 11827942, PMID 12077321